One subsystem of iECD_1391 (hscotthinton/COBRA-Matlab_Metabolic_Modeling_Course), a genome-scale metabolic model of an organism or community that the file does not name: 325 reactions and 239 genes (part 1 of 2).

1. 1,2 diacylglycerol transport via flipping (periplasm to cytoplasm, n-C12:0)
   1,2-Diacyl-sn-glycerol (didodecanoyl, n-C12:0) [periplasm] -> 1,2-Diacyl-sn-glycerol (didodecanoyl, n-C12:0) [cytoplasm]

2. 1,2 diacylglycerol transport via flipping (periplasm to cytoplasm, n-C14:0)
   1,2-Diacyl-sn-glycerol (ditetradecanoyl, n-C14:0) [periplasm] -> 1,2-Diacyl-sn-glycerol (ditetradecanoyl, n-C14:0) [cytoplasm]

3. 1,2 diacylglycerol transport via flipping (periplasm to cytoplasm, n-C14:1)
   1,2-Diacyl-sn-glycerol (ditetradec-7-enoyl, n-C14:1) [periplasm] -> 1,2-Diacyl-sn-glycerol (ditetradec-7-enoyl, n-C14:1) [cytoplasm]

4. 1,2 diacylglycerol transport via flipping (periplasm to cytoplasm, n-C16:0)
   1,2-Diacyl-sn-glycerol (dihexadecanoyl, n-C16:0) [periplasm] -> 1,2-Diacyl-sn-glycerol (dihexadecanoyl, n-C16:0) [cytoplasm]

5. 1,2 diacylglycerol transport via flipping (periplasm to cytoplasm, n-C16:1)
   1,2-Diacyl-sn-glycerol (dihexadec-9-enoyl, n-C16:1) [periplasm] -> 1,2-Diacyl-sn-glycerol (dihexadec-9-enoyl, n-C16:1) [cytoplasm]

6. 1,2 diacylglycerol transport via flipping (periplasm to cytoplasm, n-C18:0)
   1,2-Diacyl-sn-glycerol (dioctadecanoyl, n-C18:0) [periplasm] -> 1,2-Diacyl-sn-glycerol (dioctadecanoyl, n-C18:0) [cytoplasm]

7. 1,2 diacylglycerol transport via flipping (periplasm to cytoplasm, n-C18:1)
   1,2-Diacyl-sn-glycerol (dioctadec-11-enoyl, n-C18:1) [periplasm] -> 1,2-Diacyl-sn-glycerol (dioctadec-11-enoyl, n-C18:1) [cytoplasm]

8. (R)-Propane-1,2-diol facilitated transport (periplasm)
   (R)-Propane-1,2-diol [periplasm] <-> (R)-Propane-1,2-diol [cytoplasm]

9. (S)-Propane-1,2-diol facilitated transport (periplasm)
   (S)-Propane-1,2-diol [periplasm] <-> (S)-Propane-1,2-diol [cytoplasm]

10. 1,4-alpha-D-glucan transport via ABC system (periplasm)
   H2O [cytoplasm] + ATP [cytoplasm] + 1,4-alpha-D-glucan [periplasm] -> 1,4-alpha-D-glucan [cytoplasm] + H+ [cytoplasm] + Phosphate [cytoplasm] + ADP [cytoplasm]
   Genes: ECD_03906 and ECD_03905 and ECD_03904 and ECD_03907

11. 2,3-diaminopropionate transport in via proton symport
   H+ [periplasm] + 2,3-diaminopropionate [periplasm] -> 2,3-diaminopropionate [cytoplasm] + H+ [cytoplasm]

12. 2-Acyl-sn-glycero-3-phosphatidate (n-C12:0) transporter via facilitated diffusion (periplasm)
   2-dodecanoyl-sn-glycerol 3-phosphate [periplasm] -> 2-dodecanoyl-sn-glycerol 3-phosphate [cytoplasm]
   Genes: ECD_02683

13. 2-Acyl-sn-glycero-3-phosphatidate (n-C14:0) transporter via facilitated diffusion (periplasm)
   2-tetradecanoyl-sn-glycerol 3-phosphate [periplasm] -> 2-tetradecanoyl-sn-glycerol 3-phosphate [cytoplasm]
   Genes: ECD_02683

14. 2-Acyl-sn-glycero-3-phosphatidate (n-C14:1) transporter via facilitated diffusion (periplasm)
   2-tetradec-7-enoyl-sn-glycerol 3-phosphate [periplasm] -> 2-tetradec-7-enoyl-sn-glycerol 3-phosphate [cytoplasm]
   Genes: ECD_02683

15. 2-Acyl-sn-glycero-3-phosphatidate (n-C16:0) transporter via facilitated diffusion (periplasm)
   2-hexadecanoyl-sn-glycerol 3-phosphate [periplasm] -> 2-hexadecanoyl-sn-glycerol 3-phosphate [cytoplasm]
   Genes: ECD_02683

16. 2-Acyl-sn-glycero-3-phosphatidate (n-C16:1) transporter via facilitated diffusion (periplasm)
   2-hexadec-9-enoyl-sn-glycerol 3-phosphate [periplasm] -> 2-hexadec-9-enoyl-sn-glycerol 3-phosphate [cytoplasm]
   Genes: ECD_02683

17. 2-Acyl-sn-glycero-3-phosphatidate (n-C18:0) transporter via facilitated diffusion (periplasm)
   2-octadecanoyl-sn-glycerol 3-phosphate [periplasm] -> 2-octadecanoyl-sn-glycerol 3-phosphate [cytoplasm]
   Genes: ECD_02683

18. 2-Acyl-sn-glycero-3-phosphatidate (n-C18:1) transporter via facilitated diffusion (periplasm)
   2-octadec-11-enoyl-sn-glycerol 3-phosphate [periplasm] -> 2-octadec-11-enoyl-sn-glycerol 3-phosphate [cytoplasm]
   Genes: ECD_02683

19. 2-Acyl-sn-glycero-3-phosphoethanolamine (n-C12:0) transporter via facilitated diffusion (periplasm)
   2-Acyl-sn-glycero-3-phosphoethanolamine (n-C12:0) [periplasm] -> 2-Acyl-sn-glycero-3-phosphoethanolamine (n-C12:0) [cytoplasm]
   Genes: ECD_02683

20. 2-Acyl-sn-glycero-3-phosphoethanolamine (n-C14:0) transporter via facilitated diffusion (periplasm)
   2-Acyl-sn-glycero-3-phosphoethanolamine (n-C14:0) [periplasm] -> 2-Acyl-sn-glycero-3-phosphoethanolamine (n-C14:0) [cytoplasm]
   Genes: ECD_02683

21. 2-Acyl-sn-glycero-3-phosphoethanolamine (n-C14:1) transporter via facilitated diffusion (periplasm)
   2-Acyl-sn-glycero-3-phosphoethanolamine (n-C14:1) [periplasm] -> 2-Acyl-sn-glycero-3-phosphoethanolamine (n-C14:1) [cytoplasm]
   Genes: ECD_02683

22. 2-Acyl-sn-glycero-3-phosphoethanolamine (n-C16:0) transporter via facilitated diffusion (periplasm)
   2-Acyl-sn-glycero-3-phosphoethanolamine (n-C16:0) [periplasm] -> 2-Acyl-sn-glycero-3-phosphoethanolamine (n-C16:0) [cytoplasm]
   Genes: ECD_02683

23. 2-Acyl-sn-glycero-3-phosphoethanolamine (n-C16:1) transporter via facilitated diffusion (periplasm)
   2-Acyl-sn-glycero-3-phosphoethanolamine (n-C16:1) [periplasm] -> 2-Acyl-sn-glycero-3-phosphoethanolamine (n-C16:1) [cytoplasm]
   Genes: ECD_02683

24. 2-Acyl-sn-glycero-3-phosphoethanolamine (n-C18:0) transporter via facilitated diffusion (periplasm)
   2-Acyl-sn-glycero-3-phosphoethanolamine (n-C18:0) [periplasm] -> 2-Acyl-sn-glycero-3-phosphoethanolamine (n-C18:0) [cytoplasm]
   Genes: ECD_02683

25. 2-Acyl-sn-glycero-3-phosphoethanolamine (n-C18:1) transporter via facilitated diffusion (periplasm)
   2-Acyl-sn-glycero-3-phosphoethanolamine (n-C18:1) [periplasm] -> 2-Acyl-sn-glycero-3-phosphoethanolamine (n-C18:1) [cytoplasm]
   Genes: ECD_02683

26. 2-Acyl-sn-glycero-3-phosphoglycerol (n-C12:0) transporter via facilitated diffusion (periplasm)
   2-Acyl-sn-glycero-3-phosphoglycerol (n-C12:0) [periplasm] -> 2-Acyl-sn-glycero-3-phosphoglycerol (n-C12:0) [cytoplasm]
   Genes: ECD_02683

27. 2-Acyl-sn-glycero-3-phosphoglycerol (n-C14:0) transporter via facilitated diffusion (periplasm)
   2-Acyl-sn-glycero-3-phosphoglycerol (n-C14:0) [periplasm] -> 2-Acyl-sn-glycero-3-phosphoglycerol (n-C14:0) [cytoplasm]
   Genes: ECD_02683

28. 2-Acyl-sn-glycero-3-phosphoglycerol (n-C14:1) transporter via facilitated diffusion (periplasm)
   2-Acyl-sn-glycero-3-phosphoglycerol (n-C14:1) [periplasm] -> 2-Acyl-sn-glycero-3-phosphoglycerol (n-C14:1) [cytoplasm]
   Genes: ECD_02683

29. 2-Acyl-sn-glycero-3-phosphoglycerol (n-C16:0) transporter via facilitated diffusion (periplasm)
   2-Acyl-sn-glycero-3-phosphoglycerol (n-C16:0) [periplasm] -> 2-Acyl-sn-glycero-3-phosphoglycerol (n-C16:0) [cytoplasm]
   Genes: ECD_02683

30. 2-Acyl-sn-glycero-3-phosphoglycerol (n-C16:1) transporter via facilitated diffusion (periplasm)
   2-Acyl-sn-glycero-3-phosphoglycerol (n-C16:1) [periplasm] -> 2-Acyl-sn-glycero-3-phosphoglycerol (n-C16:1) [cytoplasm]
   Genes: ECD_02683

31. 2-Acyl-sn-glycero-3-phosphoglycerol (n-C18:0) transporter via facilitated diffusion (periplasm)
   2-Acyl-sn-glycero-3-phosphoglycerol (n-C18:0) [periplasm] -> 2-Acyl-sn-glycero-3-phosphoglycerol (n-C18:0) [cytoplasm]
   Genes: ECD_02683

32. 2-Acyl-sn-glycero-3-phosphoglycerol (n-C18:1) transporter via facilitated diffusion (periplasm)
   2-Acyl-sn-glycero-3-phosphoglycerol (n-C18:1) [periplasm] -> 2-Acyl-sn-glycero-3-phosphoglycerol (n-C18:1) [cytoplasm]
   Genes: ECD_02683

33. 3-hydroxypropionate transport via proton symport (periplasm)
   3-Hydroxypropanoate [cytoplasm] + H+ [cytoplasm] -> H+ [periplasm] + 3-Hydroxypropanoate [periplasm]

34. 5-Dehydro-D-gluconate transport via proton symport, reversible (periplasm)
   H+ [periplasm] + 5-Dehydro-D-gluconate [periplasm] <-> 5-Dehydro-D-gluconate [cytoplasm] + H+ [cytoplasm]
   Genes: ECD_04131

35. 5-Methylthio-D-ribose transport via proton symport (periplasm)
   H+ [cytoplasm] + 5-Methylthio-D-ribose [cytoplasm] -> H+ [periplasm] + 5-Methylthio-D-ribose [periplasm]

36. acetoacetate transport via proton symport  (periplasm)
   H+ [periplasm] + Acetoacetate [periplasm] <-> Acetoacetate [cytoplasm] + H+ [cytoplasm]
   Genes: ECD_02150

37. acetaldehyde reversible transport (periplasm)
   Acetaldehyde [periplasm] <-> Acetaldehyde [cytoplasm]
   Genes: none (spontaneous)

38. N-Acetyl-D-glucosamine transport via PEP:Pyr PTS  (periplasm)
   Phosphoenolpyruvate [cytoplasm] + N-Acetyl-D-glucosamine [periplasm] -> N-Acetyl-D-glucosamine 6-phosphate [cytoplasm] + Pyruvate [cytoplasm]
   Genes: (ECD_02317 and ECD_01097 and ECD_02315 and ECD_02316) or (ECD_00636 and ECD_02315 and ECD_02316)

39. pyruvate reversible transport via proton symport (periplasm)
   H+ [periplasm] + Pyruvate [periplasm] <-> Pyruvate [cytoplasm] + H+ [cytoplasm]

40. N-acetyl-D-mannosamine transport via PTS  (periplasm)
   N-Acetyl-D-mannosamine [periplasm] + Phosphoenolpyruvate [cytoplasm] -> Pyruvate [cytoplasm] + N-Acetyl-D-mannosamine 6-phosphate [cytoplasm]
   Genes: ECD_01787 and ECD_01788 and ECD_01789 and ECD_02315 and ECD_02316

41. N-acetylmuramate transport via PEP:Pyr PTS (periplasm)
   N-Acetylmuramate [periplasm] + Phosphoenolpyruvate [cytoplasm] -> N-acetylmuramate 6-phosphate [cytoplasm] + Pyruvate [cytoplasm]
   Genes: ECD_02317 and ECD_02329 and ECD_02315 and ECD_02316

42. N-acetylneuraminate proton symport (periplasm)
   H+ [periplasm] + N-Acetylneuraminate [periplasm] -> N-Acetylneuraminate [cytoplasm] + H+ [cytoplasm]
   Genes: ECD_03084

43. O-Acetyl-L-serine export via facilitated transport
   O-Acetyl-L-serine [cytoplasm] -> O-Acetyl-L-serine [periplasm]
   Genes: ECD_02472 or ECD_01492

44. acetate reversible transport via proton symport (periplasm)
   H+ [periplasm] + Acetate [periplasm] <-> Acetate [cytoplasm] + H+ [cytoplasm]

45. Na+/Acetate symport (periplasm)
   Acetate [periplasm] + Sodium [periplasm] -> Acetate [cytoplasm] + Sodium [cytoplasm]
   Genes: ECD_03939

46. adenine transport via proton symport (reversible) (periplasm)
   H+ [periplasm] + Adenine [periplasm] <-> Adenine [cytoplasm] + H+ [cytoplasm]
   Genes: ECD_03512 or ECD_03548

47. adenosine transport in via proton symport (periplasm)
   H+ [periplasm] + Adenosine [periplasm] -> Adenosine [cytoplasm] + H+ [cytoplasm]
   Genes: ECD_02794 or ECD_02302

48. Adenosylcobalamin transport via ABC system (periplasm)
   H2O [cytoplasm] + ATP [cytoplasm] + Adenosylcobalamin [periplasm] -> Adenosylcobalamin [cytoplasm] + Phosphate [cytoplasm] + ADP [cytoplasm] + H+ [cytoplasm]
   Genes: ECD_01680 and ECD_01678 and ECD_00157

49. 2-oxoglutarate reversible transport via symport (periplasm)
   H+ [periplasm] + 2-Oxoglutarate [periplasm] <-> H+ [cytoplasm] + 2-Oxoglutarate [cytoplasm]
   Genes: ECD_02481

50. D-alanyl-D-alanine (DalaDala) transport via ABC system (periplasm)
   H2O [cytoplasm] + ATP [cytoplasm] + D-Alanyl-D-alanine [periplasm] -> H+ [cytoplasm] + Phosphate [cytoplasm] + D-Alanyl-D-alanine [cytoplasm] + ADP [cytoplasm]
   Genes: (ECD_01445 and ECD_01444 and ECD_01443 and ECD_01442 and ECD_01441) or (ECD_03395 and ECD_03394 and ECD_03393 and ECD_03392 and ECD_03391)

51. L-alanine transport via ABC system (periplasm)
   H2O [cytoplasm] + ATP [cytoplasm] + L-Alanine [periplasm] -> L-Alanine [cytoplasm] + H+ [cytoplasm] + Phosphate [cytoplasm] + ADP [cytoplasm]
   Genes: ECD_03303 and ECD_03304 and ECD_03306 and ECD_03309 and ECD_03305

52. L-alanine reversible transport via proton symport (periplasm)
   H+ [periplasm] + L-Alanine [periplasm] <-> L-Alanine [cytoplasm] + H+ [cytoplasm]

53. L-alanine transport in via proton symport (periplasm)
   H+ [periplasm] + L-Alanine [periplasm] -> L-Alanine [cytoplasm] + H+ [cytoplasm]
   Genes: ECD_04080

54. L-alanine transport in via sodium symport (periplasm)
   L-Alanine [periplasm] + Sodium [periplasm] -> Sodium [cytoplasm] + L-Alanine [cytoplasm]
   Genes: ECD_00007

55. allantoin transport in via proton symport (periplasm)
   H+ [periplasm] + Allantoin [periplasm] <-> Allantoin [cytoplasm] + H+ [cytoplasm]
   Genes: ECD_00461

56. D-allose transport via ABC system (periplasm)
   H2O [cytoplasm] + ATP [cytoplasm] + D-Allose [periplasm] -> H+ [cytoplasm] + Phosphate [cytoplasm] + D-Allose [cytoplasm] + ADP [cytoplasm]
   Genes: ECD_03959 and ECD_03960 and ECD_03958

57. aerobactin transport via ABC system (periplasm)
   H2O [cytoplasm] + ATP [cytoplasm] + Aerobactin [periplasm] -> H+ [cytoplasm] + Phosphate [cytoplasm] + Aerobactin [cytoplasm] + ADP [cytoplasm]
   Genes: ECD_00152 and ECD_00150 and ECD_00151

58. arbutin transport via PEP:Pyr PTS (periplasm)
   Phosphoenolpyruvate [cytoplasm] + Arbutin [periplasm] -> Pyruvate [cytoplasm] + Arbutin 6-phosphate [cytoplasm]
   Genes: (ECD_03606 and ECD_02315 and ECD_02316) or (ECD_02565 and ECD_02315 and ECD_02316)

59. L-ascorbate transport via PEP:Pyr PTS (periplasm)
   L-Ascorbate [periplasm] + Phosphoenolpyruvate [cytoplasm] -> L-ascorbate-6-phosphate [cytoplasm] + Pyruvate [cytoplasm]
   Genes: ECD_02315 and ECD_02316 and ECD_04062 and ECD_04061 and ECD_04060

60. L-asparagine transport via ABC system (periplasm)
   H2O [cytoplasm] + ATP [cytoplasm] + L-Asparagine [periplasm] -> H+ [cytoplasm] + Phosphate [cytoplasm] + ADP [cytoplasm] + L-Asparagine [cytoplasm]

61. L-asparagine reversible transport via proton symport (periplasm)
   H+ [periplasm] + L-Asparagine [periplasm] <-> L-Asparagine [cytoplasm] + H+ [cytoplasm]
   Genes: ECD_01410

62. arsenite efflux via ATP hydrolysis (periplasm), EC 3.6.3.16
   arsenite [cytoplasm] + H2O [cytoplasm] + ATP [cytoplasm] -> H+ [cytoplasm] + Phosphate [cytoplasm] + arsenite [periplasm] + ADP [cytoplasm]
   Genes: ECD_03351

63. Aspartate transport via proton symport (2 H) (periplasm)
   2 H+ [periplasm] + L-Aspartate [periplasm] -> L-Aspartate [cytoplasm] + 2 H+ [cytoplasm]
   Genes: ECD_03376

64. L-aspartate transport in via proton symport (periplasm) reversible
   H+ [periplasm] + L-Aspartate [periplasm] <-> L-Aspartate [cytoplasm] + H+ [cytoplasm]

65. succinate:aspartate antiporter (periplasm)
   L-Aspartate [periplasm] + Succinate [cytoplasm] <-> L-Aspartate [cytoplasm] + Succinate [periplasm]
   Genes: ECD_04008 or ECD_03994 or ECD_00591 Closed in the default model.

66. succinate transport via proton symport (2 H) (periplasm)
   2 H+ [periplasm] + Succinate [periplasm] -> Succinate [cytoplasm] + 2 H+ [cytoplasm]
   Genes: ECD_03376

67. Citrate transport via succinate antiport (periplasm)
   Succinate [cytoplasm] + Citrate [periplasm] -> Citrate [cytoplasm] + Succinate [periplasm]
   Genes: ECD_00580

68. citrate transport out via proton antiport (periplasm)
   H+ [periplasm] + Citrate [cytoplasm] -> Citrate [periplasm] + H+ [cytoplasm]

69. Succintate transport via proton symport (3 H) (periplasm)
   3 H+ [periplasm] + Succinate [periplasm] -> Succinate [cytoplasm] + 3 H+ [cytoplasm]
   Genes: ECD_03994 or ECD_04008

70. succinate transport out via proton antiport (periplasm)
   H+ [periplasm] + Succinate [cytoplasm] -> Succinate [periplasm] + H+ [cytoplasm]

71. succinate:fumarate antiporter (periplasm)
   Fumarate [periplasm] + Succinate [cytoplasm] <-> Fumarate [cytoplasm] + Succinate [periplasm]
   Genes: ECD_03994 or ECD_00591 or ECD_04008 Closed in the default model.

72. succinate:malate antiporter (periplasm)
   Succinate [cytoplasm] + L-Malate [periplasm] <-> Succinate [periplasm] + L-Malate [cytoplasm]
   Genes: ECD_04008 or ECD_03994 or ECD_00591 Closed in the default model.

73. L-malate transport out via proton antiport (periplasm)
   H+ [periplasm] + L-Malate [cytoplasm] -> L-Malate [periplasm] + H+ [cytoplasm]

74. Malate transport via proton symport (2 H) (periplasm)
   2 H+ [periplasm] + L-Malate [periplasm] -> 2 H+ [cytoplasm] + L-Malate [cytoplasm]
   Genes: ECD_03376

75. Malate transport via proton symport (3 H) (periplasm)
   3 H+ [periplasm] + L-Malate [periplasm] -> L-Malate [cytoplasm] + 3 H+ [cytoplasm]
   Genes: ECD_03994 or ECD_04008

76. succinate:D-tartrate antiporter (periplasm)
   Succinate [cytoplasm] + D-tartrate [periplasm] <-> D-tartrate [cytoplasm] + Succinate [periplasm]
   Genes: ECD_03994 Closed in the default model.

77. Tartrate/succinate antiporter (periplasm)
   L-tartrate [periplasm] + Succinate [cytoplasm] <-> L-tartrate [cytoplasm] + Succinate [periplasm]
   Genes: ECD_02933

78. L-asparate transport via proton symport (3 H) (periplasm)
   3 H+ [periplasm] + L-Aspartate [periplasm] -> L-Aspartate [cytoplasm] + 3 H+ [cytoplasm]
   Genes: ECD_04008 or ECD_03994

79. L-aspartate transport in via proton symport (periplasm)
   H+ [periplasm] + L-Aspartate [periplasm] -> L-Aspartate [cytoplasm] + H+ [cytoplasm]
   Genes: ECD_03949

80. beta-alanine transport in via proton symport (periplasm)
   H+ [periplasm] + beta-Alanine [periplasm] -> beta-Alanine [cytoplasm] + H+ [cytoplasm]
   Genes: ECD_04080

81. Biotin transport via proton symport (periplasm)
   H+ [periplasm] + Biotin [periplasm] -> Biotin [cytoplasm] + H+ [cytoplasm]

82. butanesulfonate transport via ABC system (periplasm)
   H2O [cytoplasm] + butanesulfonate [periplasm] + ATP [cytoplasm] -> H+ [cytoplasm] + Phosphate [cytoplasm] + butanesulfonate [cytoplasm] + ADP [cytoplasm]
   Genes: (ECD_00940 and ECD_00937 and ECD_00938) or (ECD_00315 and ECD_00316 and ECD_00317)

83. Butyrate transport via proton symport, reversible (periplasm)
   H+ [periplasm] + Butyrate (n-C4:0) [periplasm] <-> Butyrate (n-C4:0) [cytoplasm] + H+ [cytoplasm]
   Genes: ECD_02150

84. Cobinamide transport via ABC system (uptake, periplasm), EC 3.6.3.33
   Cobinamide [periplasm] + H2O [cytoplasm] + ATP [cytoplasm] -> H+ [cytoplasm] + Phosphate [cytoplasm] + Cobinamide [cytoplasm] + ADP [cytoplasm]
   Genes: ECD_01680 and ECD_01678 and ECD_00157

85. Cob(1)alamin transport via ABC system (periplasm), EC 3.6.3.33
   H2O [cytoplasm] + ATP [cytoplasm] + Cob(I)alamin [periplasm] -> H+ [cytoplasm] + Phosphate [cytoplasm] + Cob(I)alamin [cytoplasm] + ADP [cytoplasm]
   Genes: ECD_01680 and ECD_01678 and ECD_00157

86. L-Cysteinylglycine (Cys-Gly) transport via ABC system (periplasm)
   H2O [cytoplasm] + ATP [cytoplasm] + Cys-Gly [periplasm] -> Cys-Gly [cytoplasm] + H+ [cytoplasm] + Phosphate [cytoplasm] + ADP [cytoplasm]
   Genes: ECD_03395 and ECD_03394 and ECD_03393 and ECD_03392 and ECD_03391

87. choline transport via ABC system (periplasm)
   H2O [cytoplasm] + Choline [periplasm] + ATP [cytoplasm] -> Choline [cytoplasm] + H+ [cytoplasm] + Phosphate [cytoplasm] + ADP [cytoplasm]
   Genes: ECD_02058 and ECD_02059 and ECD_02060 and ECD_02061

88. choline transport via proton symport (periplasm)
   H+ [periplasm] + Choline [periplasm] -> Choline [cytoplasm] + H+ [cytoplasm]
   Genes: ECD_00270 or ECD_01771

89. chitobiose transport via PEP:Pyr PTS (periplasm)
   Phosphoenolpyruvate [cytoplasm] + N,N'-diacetylchitobiose [periplasm] -> Pyruvate [cytoplasm] + diacetylchitobiose-6-phosphate [cytoplasm]
   Genes: ECD_02316

90. CO2 transporter via diffusion (periplasm)
   CO2 [periplasm] <-> CO2 [cytoplasm]
   Genes: none (spontaneous)

91. coprogen transport via ABC system (periplasm)
   H2O [cytoplasm] + ATP [cytoplasm] + coprogen [periplasm] -> Phosphate [cytoplasm] + H+ [cytoplasm] + coprogen [cytoplasm] + ADP [cytoplasm]
   Genes: ECD_00152 and ECD_00150 and ECD_00151

92. L-carnitine transport via ABC system (periplasm)
   H2O [cytoplasm] + L-Carnitine [periplasm] + ATP [cytoplasm] -> L-Carnitine [cytoplasm] + H+ [cytoplasm] + Phosphate [cytoplasm] + ADP [cytoplasm]
   Genes: ECD_02533 and ECD_02534 and ECD_02535

93. L-carnitine outward transport (H+ antiport)
   H+ [periplasm] + L-Carnitine [periplasm] <-> L-Carnitine [cytoplasm] + H+ [cytoplasm]
   Genes: ECD_03982

94. Carnitine/butyrobetaine antiporter (periplasm)
   gamma-butyrobetaine [cytoplasm] + L-Carnitine [periplasm] -> L-Carnitine [cytoplasm] + gamma-butyrobetaine [periplasm]
   Genes: ECD_00044

95. cytosine transport in via proton symport (periplasm)
   H+ [periplasm] + Cytosine [periplasm] -> Cytosine [cytoplasm] + H+ [cytoplasm]
   Genes: ECD_00290

96. crotonobetaine transport via ABC system (periplasm)
   crotonobetaine [periplasm] + ATP [cytoplasm] + H2O [cytoplasm] -> Phosphate [cytoplasm] + H+ [cytoplasm] + crotonobetaine [cytoplasm] + ADP [cytoplasm]
   Genes: ECD_02533 and ECD_02534 and ECD_02535

97. cronobetaine outward transport (H+ antiport)
   H+ [periplasm] + crotonobetaine [periplasm] <-> crotonobetaine [cytoplasm] + H+ [cytoplasm]
   Genes: ECD_03982

98. Cyanate transport via proton symport (periplasm)
   H+ [periplasm] + Cyanate [periplasm] -> Cyanate [cytoplasm] + H+ [cytoplasm]
   Genes: ECD_00295

99. D-cysteine uptake via ABC system (periplasm)
   H2O [cytoplasm] + ATP [cytoplasm] + D-Cysteine [periplasm] -> D-Cysteine [cytoplasm] + H+ [cytoplasm] + Phosphate [cytoplasm] + ADP [cytoplasm]

100. cytidine transport in via proton symport (periplasm)
   H+ [periplasm] + Cytidine [periplasm] -> Cytidine [cytoplasm] + H+ [cytoplasm]
   Genes: ECD_02302 or ECD_02794

101. D-lactate transport via proton symport (periplasm)
   H+ [periplasm] + D-Lactate [periplasm] <-> D-Lactate [cytoplasm] + H+ [cytoplasm]
   Genes: ECD_03461 or glcA

102. deoxyadenosine transport in via proton symport (periplasm)
   H+ [periplasm] + Deoxyadenosine [periplasm] -> Deoxyadenosine [cytoplasm] + H+ [cytoplasm]
   Genes: ECD_02794 or ECD_02302

103. D-alanine transport in via proton symport (periplasm)
   H+ [periplasm] + D-Alanine [periplasm] -> D-Alanine [cytoplasm] + H+ [cytoplasm]
   Genes: ECD_04080

104. M-diaminopimelic acid ABC transport (periplasm)
   H2O [cytoplasm] + ATP [cytoplasm] + meso-2,6-Diaminoheptanedioate [periplasm] -> H+ [cytoplasm] + Phosphate [cytoplasm] + ADP [cytoplasm] + meso-2,6-Diaminoheptanedioate [cytoplasm]

105. deoxycytidine transport in via proton symport (periplasm)
   H+ [periplasm] + Deoxycytidine [periplasm] -> Deoxycytidine [cytoplasm] + H+ [cytoplasm]
   Genes: ECD_02302 or ECD_02794

106. 2-dehydro-3-deoxy-D-gluconate transport via proton symport, reversible (periplasm)
   H+ [periplasm] + 2-Dehydro-3-deoxy-D-gluconate [periplasm] <-> 2-Dehydro-3-deoxy-D-gluconate [cytoplasm] + H+ [cytoplasm]
   Genes: ECD_03795

107. deoxyguanosine transport in via proton symport (periplasm)
   H+ [periplasm] + Deoxyguanosine [periplasm] -> Deoxyguanosine [cytoplasm] + H+ [cytoplasm]
   Genes: ECD_02794

108. Dihydroxyacetone transport via facilitated diffusion (periplasm)
   Dihydroxyacetone [periplasm] <-> Dihydroxyacetone [cytoplasm]

109. deoxyinosine transport in via proton symport (periplasm)
   H+ [periplasm] + Deoxyinosine [periplasm] -> Deoxyinosine [cytoplasm] + H+ [cytoplasm]
   Genes: ECD_02794

110. Dimethyl sulfoxide transport via diffusion (periplasm)
   Dimethyl sulfoxide [periplasm] <-> Dimethyl sulfoxide [cytoplasm]
   Genes: none (spontaneous)

111. D-serine transport in via proton symport (periplasm)
   H+ [periplasm] + D-Serine [periplasm] -> D-Serine [cytoplasm] + H+ [cytoplasm]
   Genes: ECD_04080

112. deoxyuridine transport in via proton symport (periplasm)
   H+ [periplasm] + Deoxyuridine [periplasm] -> Deoxyuridine [cytoplasm] + H+ [cytoplasm]
   Genes: ECD_02794 or ECD_02302

113. ethanolamine transport in via proton symport
   H+ [periplasm] + Ethanolamine [periplasm] -> Ethanolamine [cytoplasm] + H+ [cytoplasm]

114. ethanesulfonate transport via ABC system (periplasm)
   H2O [cytoplasm] + ATP [cytoplasm] + ethanesulfonate [periplasm] -> ethanesulfonate [cytoplasm] + H+ [cytoplasm] + Phosphate [cytoplasm] + ADP [cytoplasm]
   Genes: ECD_00940 and ECD_00937 and ECD_00938

115. ethanol reversible transport via diffusion (periplasm)
   Ethanol [periplasm] <-> Ethanol [cytoplasm]
   Genes: none (spontaneous)

116. Fructose-6-phosphate transport via phosphate antiport (periplasm)
   2 Phosphate [cytoplasm] + D-Fructose 6-phosphate [periplasm] -> 2 Phosphate [periplasm] + D-Fructose 6-phosphate [cytoplasm]
   Genes: ECD_03550

117. formaldehyde transport via diffusion (periplasm)
   Formaldehyde [periplasm] <-> Formaldehyde [cytoplasm]
   Genes: none (spontaneous)

118. enterochelin transport (secretion)
   H+ [periplasm] + Enterochelin [cytoplasm] -> Enterochelin [periplasm] + H+ [cytoplasm]
   Genes: ECD_00558

119. Fructoselysine transport via proton symport (periplasm)
   H+ [periplasm] + fructoselysine [periplasm] -> fructoselysine [cytoplasm] + H+ [cytoplasm]
   Genes: ECD_03221

120. D-fructuronate transport via proton symport, reversible (periplasm)
   H+ [periplasm] + D-Fructuronate [periplasm] <-> D-Fructuronate [cytoplasm] + H+ [cytoplasm]
   Genes: ECD_04190

121. Fructose transport via PEP:Pyr PTS (f6p generating) (periplasm)
   Phosphoenolpyruvate [cytoplasm] + D-Fructose [periplasm] -> Pyruvate [cytoplasm] + D-Fructose 6-phosphate [cytoplasm]
   Genes: ECD_01787 and ECD_01788 and ECD_01789 and ECD_02315 and ECD_02316

122. D-fructose transport via PEP:Pyr PTS (periplasm)
   Phosphoenolpyruvate [cytoplasm] + D-Fructose [periplasm] -> D-Fructose 1-phosphate [cytoplasm] + Pyruvate [cytoplasm]
   Genes: ECD_02096 and ECD_02098 and ECD_02315 and ECD_02316

123. Fumarate transport via proton symport (2 H) (periplasm)
   2 H+ [periplasm] + Fumarate [periplasm] -> Fumarate [cytoplasm] + 2 H+ [cytoplasm]
   Genes: ECD_03376

124. Fumarate transport via proton symport (3 H) (periplasm)
   3 H+ [periplasm] + Fumarate [periplasm] -> Fumarate [cytoplasm] + 3 H+ [cytoplasm]
   Genes: ECD_04008 or ECD_03994 or ECD_00591

125. sn-glycerol-3-phosphocholine transport via ABC system (periplasm)
   H2O [cytoplasm] + ATP [cytoplasm] + sn-Glycero-3-phosphocholine [periplasm] -> ADP [cytoplasm] + H+ [cytoplasm] + Phosphate [cytoplasm] + sn-Glycero-3-phosphocholine [cytoplasm]
   Genes: ECD_03301 and ECD_03302 and ECD_03299 and ECD_03300

126. sn-glycerol-3-phosphoethanolamine transport via ABC system (periplasm)
   H2O [cytoplasm] + sn-Glycero-3-phosphoethanolamine [periplasm] + ATP [cytoplasm] -> H+ [cytoplasm] + Phosphate [cytoplasm] + sn-Glycero-3-phosphoethanolamine [cytoplasm] + ADP [cytoplasm]
   Genes: ECD_03301 and ECD_03302 and ECD_03299 and ECD_03300

127. sn-glycerol-3-phosphoglycerol transport via ABC system (periplasm)
   H2O [cytoplasm] + ATP [cytoplasm] + Glycerophosphoglycerol [periplasm] -> H+ [cytoplasm] + Phosphate [cytoplasm] + Glycerophosphoglycerol [cytoplasm] + ADP [cytoplasm]
   Genes: ECD_03301 and ECD_03302 and ECD_03299 and ECD_03300

128. sn-glycerol-3-phosphoethanolamine transport via ABC system (periplasm)
   H2O [cytoplasm] + sn-Glycero-3-phospho-1-inositol [periplasm] + ATP [cytoplasm] -> ADP [cytoplasm] + sn-Glycero-3-phospho-1-inositol [cytoplasm] + Phosphate [cytoplasm] + H+ [cytoplasm]
   Genes: ECD_03301 and ECD_03302 and ECD_03299 and ECD_03300

129. sn-glycerol-3-phosphoserine transport via ABC system (periplasm)
   H2O [cytoplasm] + Glycerophosphoserine [periplasm] + ATP [cytoplasm] -> H+ [cytoplasm] + Phosphate [cytoplasm] + Glycerophosphoserine [cytoplasm] + ADP [cytoplasm]
   Genes: ECD_03301 and ECD_03302 and ECD_03299 and ECD_03300

130. Glucose-6-phosphate transport via phosphate antiport (periplasm)
   2 Phosphate [cytoplasm] + D-Glucose 6-phosphate [periplasm] -> 2 Phosphate [periplasm] + D-Glucose 6-phosphate [cytoplasm]
   Genes: ECD_03550

131. L-galactonate transport via proton symport (periplasm)
   H+ [periplasm] + L-Galactonate [periplasm] -> L-Galactonate [cytoplasm] + H+ [cytoplasm]
   Genes: ECD_04233

132. D-galactonate transport via proton symport (periplasm)
   H+ [periplasm] + D-Galactonate [periplasm] -> H+ [cytoplasm] + D-Galactonate [cytoplasm]
   Genes: ECD_03574

133. D-galactarte transport via proton symport, reversible (periplasm)
   H+ [periplasm] + D-Galactarate [periplasm] <-> D-Galactarate [cytoplasm] + H+ [cytoplasm]
   Genes: ECD_02634 or ECD_02992

134. Galactitol transport via PEP:Pyr PTS (periplasm)
   Phosphoenolpyruvate [cytoplasm] + Galactitol [periplasm] -> Pyruvate [cytoplasm] + Galactitol 1-phosphate [cytoplasm]
   Genes: ECD_02020 and ECD_02019 and ECD_02018 and ECD_02315 and ECD_02316

135. D-galacturonate transport via proton symport, reversible (periplasm)
   H+ [periplasm] + D-Galacturonate [periplasm] <-> D-Galacturonate [cytoplasm] + H+ [cytoplasm]
   Genes: ECD_02962

136. D-galactose transport via ABC system (periplasm), EC 3.6.3.17
   H2O [cytoplasm] + ATP [cytoplasm] + D-Galactose [periplasm] -> D-Galactose [cytoplasm] + ADP [cytoplasm] + H+ [cytoplasm] + Phosphate [cytoplasm]
   Genes: ECD_04099 and ECD_04096 and ECD_04097 and ECD_04098

137. D-galactose transport in via proton symport (periplasm)
   H+ [periplasm] + D-Galactose [periplasm] -> D-Galactose [cytoplasm] + H+ [cytoplasm]
   Genes: ECD_02773

138. D-Glucosamine 6-phosphate transport via phosphate antiport (periplasm)
   D-Glucosamine 6-phosphate [periplasm] + 2 Phosphate [cytoplasm] -> 2 Phosphate [periplasm] + D-Glucosamine 6-phosphate [cytoplasm]
   Genes: ECD_03550

139. D-glucosamine transport via PEP:Pyr PTS (periplasm)
   Phosphoenolpyruvate [cytoplasm] + D-Glucosamine [periplasm] -> D-Glucosamine 6-phosphate [cytoplasm] + Pyruvate [cytoplasm]
   Genes: ECD_01787 and ECD_01788 and ECD_01789 and ECD_02315 and ECD_02316

140. D-gluconate transport via proton symport, reversible (periplasm)
   H+ [periplasm] + D-Gluconate [periplasm] <-> D-Gluconate [cytoplasm] + H+ [cytoplasm]
   Genes: ECD_04190 or ECD_03287 or ECD_03267 or ECD_04131

141. D-glucarate transport via proton symport, reversible (periplasm)
   H+ [periplasm] + D-Glucarate [periplasm] <-> D-Glucarate [cytoplasm] + H+ [cytoplasm]
   Genes: ECD_02992 or ECD_02634

142. D-glucuronate transport via proton symport, reversible (periplasm)
   H+ [periplasm] + D-Glucuronate [periplasm] <-> D-Glucuronate [cytoplasm] + H+ [cytoplasm]
   Genes: ECD_03795 or ECD_02962

143. D-glucose transport via PEP:Pyr PTS (periplasm)
   Phosphoenolpyruvate [cytoplasm] + D-Glucose [periplasm] -> Pyruvate [cytoplasm] + D-Glucose 6-phosphate [cytoplasm]
   Genes: (ECD_02317 and ECD_01590 and ECD_02315 and ECD_02316) or (ECD_02317 and ECD_01097 and ECD_02315 and ECD_02316) or (ECD_01787 and ECD_01788 and ECD_01789 and ECD_02315 and ECD_02316)

144. D-glucose transport in via proton symport (periplasm)
   H+ [periplasm] + D-Glucose [periplasm] -> D-Glucose [cytoplasm] + H+ [cytoplasm]
   Genes: ECD_02773

145. L-glutamine transport via ABC system (periplasm), EC 3.6.3.21
   L-Glutamine [periplasm] + H2O [cytoplasm] + ATP [cytoplasm] -> L-Glutamine [cytoplasm] + H+ [cytoplasm] + Phosphate [cytoplasm] + ADP [cytoplasm]
   Genes: ECD_00778 and ECD_00777 and ECD_00776

146. L-glutamate transport via proton symport, reversible (periplasm)
   H+ [periplasm] + L-Glutamate [periplasm] <-> L-Glutamate [cytoplasm] + H+ [cytoplasm]
   Genes: ECD_03949

147. 4-aminobutyrate/glutamate antiport (periplasm)
   4-Aminobutanoate [cytoplasm] + L-Glutamate [periplasm] <-> 4-Aminobutanoate [periplasm] + L-Glutamate [cytoplasm]
   Genes: ECD_01450

148. 4-aminobutyrate transport in via proton symport (periplasm)
   H+ [periplasm] + 4-Aminobutanoate [periplasm] -> 4-Aminobutanoate [cytoplasm] + H+ [cytoplasm]
   Genes: ECD_02519

149. Na+/glutamate symport (periplasm)
   L-Glutamate [periplasm] + Sodium [periplasm] -> L-Glutamate [cytoplasm] + Sodium [cytoplasm]
   Genes: ECD_03511

150. Glyceraldehyde facilitated diffusion (periplasm)
   D-Glyceraldehyde [periplasm] <-> D-Glyceraldehyde [cytoplasm]
   Genes: ECD_03812

151. Glycine betaine transport via ABC system (periplasm)
   H2O [cytoplasm] + Glycine betaine [periplasm] + ATP [cytoplasm] -> H+ [cytoplasm] + Phosphate [cytoplasm] + Glycine betaine [cytoplasm] + ADP [cytoplasm]
   Genes: ECD_02058 and ECD_02059 and ECD_02060 and ECD_02061

152. Glycine betaine transport via proton symport (periplasm)
   H+ [periplasm] + Glycine betaine [periplasm] -> Glycine betaine [cytoplasm] + H+ [cytoplasm]
   Genes: ECD_01771 or ECD_03982

153. sn-Glycerol 2-phosphate transport via ABC system (periplasm)
   H2O [cytoplasm] + Glycerol 2-phosphate [periplasm] + ATP [cytoplasm] -> H+ [cytoplasm] + Phosphate [cytoplasm] + Glycerol 2-phosphate [cytoplasm] + ADP [cytoplasm]
   Genes: ECD_03301 and ECD_03302 and ECD_03299 and ECD_03300

154. sn-Glycerol 3-phosphate transport via ABC system (periplasm), EC 3.6.3.20
   H2O [cytoplasm] + Glycerol 3-phosphate [periplasm] + ATP [cytoplasm] -> Glycerol 3-phosphate [cytoplasm] + H+ [cytoplasm] + Phosphate [cytoplasm] + ADP [cytoplasm]
   Genes: ECD_03301 and ECD_03302 and ECD_03299 and ECD_03300

155. Glycerol-3-phosphate : phosphate antiporter (periplasm)
   Glycerol 3-phosphate [periplasm] + Phosphate [cytoplasm] -> Phosphate [periplasm] + Glycerol 3-phosphate [cytoplasm]
   Genes: ECD_02166

156. D-glycerate transport via proton symport, reversible (periplasm)
   (R)-Glycerate [periplasm] + H+ [periplasm] <-> (R)-Glycerate [cytoplasm] + H+ [cytoplasm]
   Genes: ECD_02634 or ECD_02992

157. glycolate transport via proton symport, reversible (periplasm)
   H+ [periplasm] + Glycolate [periplasm] <-> Glycolate [cytoplasm] + H+ [cytoplasm]
   Genes: ECD_03461 or glcA

158. glycolate transport via sodium symport (periplasm)
   Sodium [periplasm] + Glycolate [periplasm] -> Glycolate [cytoplasm] + Sodium [cytoplasm]
   Genes: ECD_03939

159. glycerol transport via channel (periplasm)
   Glycerol [cytoplasm] <-> Glycerol [periplasm]
   Genes: ECD_03812 (can also be spontaneous)

160. glycine transport in via proton symport (periplasm)
   H+ [periplasm] + Glycine [periplasm] -> Glycine [cytoplasm] + H+ [cytoplasm]
   Genes: ECD_04080 or ECD_01771

161. glycine reversible transport via proton symport (periplasm)
   H+ [periplasm] + Glycine [periplasm] <-> Glycine [cytoplasm] + H+ [cytoplasm]

162. glycine transport in via sodium symport (periplasm)
   Sodium [periplasm] + Glycine [periplasm] -> Glycine [cytoplasm] + Sodium [cytoplasm]
   Genes: ECD_00007

163. guanosine transport in via proton symport (periplasm)
   H+ [periplasm] + Guanosine [periplasm] -> Guanosine [cytoplasm] + H+ [cytoplasm]
   Genes: ECD_02794

164. guanine transport in via proton symport (periplasm)
   H+ [periplasm] + Guanine [periplasm] -> Guanine [cytoplasm] + H+ [cytoplasm]
   Genes: ECD_03512

165. Guanine transport via diffusion (periplasm)
   Guanine [periplasm] <-> Guanine [cytoplasm]

166. H2O transport via diffusion (periplasm)
   H2O [periplasm] <-> H2O [cytoplasm]
   Genes: ECD_00880 (can also be spontaneous)

167. h2s transport (periplasm)
   Hydrogen sulfide [cytoplasm] -> Hydrogen sulfide [periplasm]
   Genes: none (spontaneous)

168. hydrogen transport diffusion (periplasm)
   H2 [periplasm] <-> H2 [cytoplasm]
   Genes: none (spontaneous)

169. 3-hydroxycinnamic acid transport via proton symport, reversible (periplasm)
   H+ [periplasm] + 3-hydroxycinnamic acid [periplasm] <-> 3-hydroxycinnamic acid [cytoplasm] + H+ [cytoplasm]
   Genes: ECD_00307

170. hexanoate transport via proton symport, reversible (periplasm)
   H+ [periplasm] + Hexanoate (n-C6:0) [periplasm] <-> Hexanoate (n-C6:0) [cytoplasm] + H+ [cytoplasm]
   Genes: ECD_02150

171. L-histidine transport via ABC system (periplasm), EC 3.6.3.21
   L-Histidine [periplasm] + H2O [cytoplasm] + ATP [cytoplasm] -> L-Histidine [cytoplasm] + Phosphate [cytoplasm] + ADP [cytoplasm] + H+ [cytoplasm]
   Genes: ECD_02234 and ECD_02232 and ECD_02231 and ECD_02233

Subsystem: Transport, Inner Membrane